AGORA2 Aeromonas hydrophila 259: Nucleotide salvage pathway
Organism: Aeromonas hydrophila 259
4 reactions and 6 genes.

1. Adenine Phosphoribosyltransferase (ADPT), EC 2.4.2.7, 2.4.2.8
   Adenine + 5-Phospho-alpha-D-ribose 1-diphosphate → AMP + Diphosphate  (cytosol)
   Genes: F882_RS0104620 or WP_026141272.1
   Rhea 16612; KEGG R00190; MetaNetX MNXR95482

2. Guanine Phosphoribosyltransferase (GUAPRT), EC 2.4.2.22, 2.4.2.7, 2.4.2.8
   Guanine + 5-Phospho-alpha-D-ribose 1-diphosphate → GMP + Diphosphate  (cytosol)
   Genes: F882_RS0119310 or F882_RS0103350
   Rhea 25427; KEGG R01229; MetaNetX MNXR100409

3. Hypoxanthine Phosphoribosyltransferase (Hypoxanthine) (HXPRT), EC 2.4.2.8
   Hypoxanthine + 5-Phospho-alpha-D-ribose 1-diphosphate → IMP + Diphosphate  (cytosol)
   Genes: F882_RS0119310
   Rhea 17976; KEGG R01132; MetaNetX MNXR100752

4. uracil phosphoribosyltransferase (UPPRT), EC 2.4.2.9
   5-Phospho-alpha-D-ribose 1-diphosphate + uracil → Diphosphate + UMP  (cytosol)
   Genes: unknown gene and (WP_005302745.1 or F882_RS0101555)
   KEGG R00966; MetaNetX MNXR105142